Biosynthesis of amino acids - Antennarius striatus (striated frogfish)
KEGG pathway astr01230
Organism: Antennarius striatus (striated frogfish) (Eukaryotes > Animals > Fishes > other Teleostei)
Projected from a reference pathway through KEGG orthologs, so not all of it need apply to this organism.
Class: Pathway map

## Glycolysis, core module involving three-carbon compounds (module M00002, complete in this genome)
Step 1: Glycerone phosphate <=> D-Glyceraldehyde 3-phosphate. D-Glyceraldehyde 3-phosphate <=> Glycerone phosphate (R01015, EC 5.3.1.1). Catalysed by triosephosphate isomerase (TIM): tpi1b (137601302).
Step 2: D-Glyceraldehyde 3-phosphate <=> 3-Phospho-D-glyceroyl phosphate. D-Glyceraldehyde 3-phosphate + Orthophosphate + NAD+ <=> 3-Phospho-D-glyceroyl phosphate + NADH + H+ (R01061, EC 1.2.1.12). Catalysed by glyceraldehyde 3-phosphate dehydrogenase (phosphorylating): gapdh (137600894), 137607014.
Step 3: 3-Phospho-D-glyceroyl phosphate <=> 3-Phospho-D-glycerate. ATP + 3-Phospho-D-glycerate <=> ADP + 3-Phospho-D-glyceroyl phosphate (R01512, EC 2.7.2.3). Catalysed by phosphoglycerate kinase: pgk1 (137606151).
Step 4: 3-Phospho-D-glycerate <=> 2-Phospho-D-glycerate. 2-Phospho-D-glycerate <=> 3-Phospho-D-glycerate (R01518, EC 5.4.2.11). Catalysed by 2,3-bisphosphoglycerate-dependent phosphoglycerate mutase: 137600070, 137604175, pgam2 (137608509).
Step 5: 2-Phospho-D-glycerate <=> Phosphoenolpyruvate. 2-Phospho-D-glycerate <=> Phosphoenolpyruvate + H2O (R00658, EC 4.2.1.11). Catalysed by enolase 1/2/3: eno3 (137590625), eno1b (137595069), 137601249, eno1a (137603368), 137607179; enolase 4: eno4 (137604072).
Step 6: Phosphoenolpyruvate => Pyruvate. ATP + Pyruvate <=> ADP + Phosphoenolpyruvate (R00200, EC 2.7.1.40). Catalysed by pyruvate kinase: 137593728, pkma (137599442), pklr (137601256).

## Urea cycle (module M00029, complete in this genome)
Step 1: Ammonia => Carbamoyl phosphate. 2 ATP + Ammonia + CO2 + H2O <=> 2 ADP + Orthophosphate + Carbamoyl phosphate (R00149, EC 6.3.4.16). Catalysed by carbamoyl-phosphate synthase (ammonia): cps1 (137604783).
Step 2: Carbamoyl phosphate + L-Ornithine => L-Citrulline. Carbamoyl phosphate + L-Ornithine <=> Orthophosphate + L-Citrulline (R01398, EC 2.1.3.3). Catalysed by ornithine carbamoyltransferase: otc (137605011).
Step 3: L-Citrulline + L-Aspartate => N-(L-Arginino)succinate. ATP + L-Citrulline + L-Aspartate <=> AMP + Diphosphate + N-(L-Arginino)succinate (R01954, EC 6.3.4.5). Catalysed by argininosuccinate synthase: ass1 (137608611).
Step 4: N-(L-Arginino)succinate => L-Arginine + Fumarate. N-(L-Arginino)succinate <=> Fumarate + L-Arginine (R01086, EC 4.3.2.1). Catalysed by argininosuccinate lyase: asl (137606271).
Step 5: L-Arginine => L-Ornithine + Urea. L-Arginine + H2O <=> L-Ornithine + Urea (R00551, EC 3.5.3.1). Catalysed by arginase: 137588887, arg2 (137610728).

## Pentose phosphate pathway, non-oxidative phase, fructose-6P => ribose-5P (module M00007, complete in this genome)
Step 1: D-Fructose 6-phosphate + D-Glyceraldehyde 3-phosphate <=> D-Erythrose 4-phosphate + D-Xylulose 5-phosphate (R01067, EC 2.2.1.1). Catalysed by transketolase: tktb (137587763), tkta (137596038), 137603535.
Step 2: D-Erythrose 4-phosphate + D-Fructose 6-phosphate <=> Sedoheptulose 7-phosphate + D-Glyceraldehyde 3-phosphate. Sedoheptulose 7-phosphate + D-Glyceraldehyde 3-phosphate <=> D-Erythrose 4-phosphate + D-Fructose 6-phosphate (R08575, EC 2.2.1.2). Catalysed by transaldolase: taldo1 (137593642).
Step 3: Sedoheptulose 7-phosphate + D-Glyceraldehyde 3-phosphate <=> D-Ribose 5-phosphate + D-Xylulose 5-phosphate (R01641, EC 2.2.1.1). Catalysed by transketolase: tktb, tkta, 137603535.
Step 4: D-Xylulose 5-phosphate <=> D-Ribulose 5-phosphate. D-Ribulose 5-phosphate <=> D-Xylulose 5-phosphate (R01529, EC 5.1.3.1). Catalysed by ribulose-phosphate 3-epimerase: rpe (137605129).
Step 5: D-Ribulose 5-phosphate <=> D-Ribose 5-phosphate. D-Ribose 5-phosphate <=> D-Ribulose 5-phosphate (R01056, EC 5.3.1.6). Catalysed by ribose 5-phosphate isomerase A: rpia (137610763).

## Citrate cycle, first carbon oxidation, oxaloacetate => 2-oxoglutarate (module M00010, complete in this genome)
Step 1: Oxaloacetate + Acetyl-CoA => Citrate. Citrate + CoA <=> Acetyl-CoA + H2O + Oxaloacetate (R00351, EC 2.3.3.1). Catalysed by citrate synthase: cs (137605787).
Step 2: Citrate => Isocitrate. Citrate <=> cis-Aconitate + H2O (R01325, EC 4.2.1.3). Catalysed by aconitate hydratase: aco2 (137588206), aco1 (137590418), 137609878. Then: Isocitrate <=> cis-Aconitate + H2O (R01900, EC 4.2.1.3). Catalysed by aconitate hydratase: aco2, aco1, 137609878. Alternatively: Citrate <=> Isocitrate (R01324, EC 4.2.1.3). Catalysed by aconitate hydratase: aco2, aco1, 137609878.
Step 3: Isocitrate => 2-Oxoglutarate. Isocitrate + NADP+ <=> Oxalosuccinate + NADPH + H+ (R01899, EC 1.1.1.42). Catalysed by isocitrate dehydrogenase: idh2 (137593621), idh1 (137605323), 137608078. Then: Oxalosuccinate <=> 2-Oxoglutarate + CO2 (R00268, EC 1.1.1.42). Catalysed by isocitrate dehydrogenase: idh2, idh1, 137608078. Alternatively: Isocitrate + NADP+ <=> 2-Oxoglutarate + CO2 + NADPH + H+ (R00267, EC 1.1.1.42). Catalysed by isocitrate dehydrogenase: idh2, idh1, 137608078. Alternatively: Isocitrate + NAD+ <=> 2-Oxoglutarate + CO2 + NADH + H+ (R00709, EC 1.1.1.41). Catalysed by isocitrate dehydrogenase (NAD+): idh3a (137593864), idh3b (137595062), idh3g (137609754), 137613542.

## Serine biosynthesis, glycerate-3P => serine (module M00020, complete in this genome)
Step 1: 3-Phospho-D-glycerate <=> 3-Phosphonooxypyruvate. 3-Phospho-D-glycerate + NAD+ <=> 3-Phosphonooxypyruvate + NADH + H+ (R01513, EC 1.1.1.95). Catalysed by D-3-phosphoglycerate dehydrogenase / 2-oxoglutarate reductase: phgdh (137604902).
Step 2: 3-Phosphonooxypyruvate <=> O-Phospho-L-serine. O-Phospho-L-serine + 2-Oxoglutarate <=> 3-Phosphonooxypyruvate + L-Glutamate (R04173, EC 2.6.1.52). Catalysed by phosphoserine aminotransferase: psat1 (137593235).
Step 3: O-Phospho-L-serine => L-Serine. O-Phospho-L-serine + H2O <=> L-Serine + Orthophosphate (R00582, EC 3.1.3.3). Catalysed by phosphoserine phosphatase: psph (137596933).

## Proline biosynthesis, glutamate => proline (module M00015, complete in this genome)
Step 1: L-Glutamate => L-Glutamyl 5-phosphate. ATP + L-Glutamate <=> ADP + L-Glutamyl 5-phosphate (R00239, EC 2.7.2.11). Catalysed by delta-1-pyrroline-5-carboxylate synthetase: aldh18a1 (137588063), 137603515.
Step 2: L-Glutamyl 5-phosphate => L-Glutamate 5-semialdehyde. L-Glutamate 5-semialdehyde + Orthophosphate + NADP+ <=> L-Glutamyl 5-phosphate + NADPH + H+ (R03313, EC 1.2.1.41). Catalysed by delta-1-pyrroline-5-carboxylate synthetase: aldh18a1, 137603515.
Step 3: L-Glutamate 5-semialdehyde => (S)-1-Pyrroline-5-carboxylate. L-Glutamate 5-semialdehyde <=> (S)-1-Pyrroline-5-carboxylate + H2O (R03314). Non-enzymatic.
Step 4: (S)-1-Pyrroline-5-carboxylate => L-Proline. L-Proline + NADP+ <=> (S)-1-Pyrroline-5-carboxylate + NADPH + H+ (R01251, EC 1.5.1.2). Catalysed by pyrroline-5-carboxylate reductase: pycr3 (137598573), pycr1b (137600661), pycr1a (137609553).

## Cysteine biosynthesis, homocysteine + serine => cysteine (module M00338, complete in this genome)
Step 1: L-Serine + L-Homocysteine => L-Cystathionine. L-Serine + L-Homocysteine <=> L-Cystathionine + H2O (R01290, EC 4.2.1.22). Catalysed by cystathionine beta-synthase: cbsa (137591574), cbsb (137604584).
Step 2: L-Cystathionine => L-Cysteine. L-Cystathionine + H2O <=> L-Cysteine + Ammonia + 2-Oxobutanoate (R01001, EC 4.4.1.1). Catalysed by cystathionine gamma-lyase: 137599370.

## Further reactions
  3-Methyl-2-oxobutanoic acid <=> L-Valine. L-Valine + 2-Oxoglutarate <=> 3-Methyl-2-oxobutanoic acid + L-Glutamate (R01214, EC 2.6.1.42). Catalysed by branched-chain amino acid aminotransferase: bcat2 (137610268).
  (S)-3-Methyl-2-oxopentanoic acid <=> L-Isoleucine. L-Isoleucine + 2-Oxoglutarate <=> (S)-3-Methyl-2-oxopentanoic acid + L-Glutamate (R02199, EC 2.6.1.42). Catalysed by branched-chain amino acid aminotransferase: bcat2.
  L-Homocysteine => L-Methionine. 5-Methyltetrahydrofolate + L-Homocysteine <=> Tetrahydrofolate + L-Methionine (R00946, EC 2.1.1.13). Catalysed by 5-methyltetrahydrofolate--homocysteine methyltransferase: mtr (137588759).
  L-Glutamate => N-Acetyl-L-glutamate. Acetyl-CoA + L-Glutamate <=> CoA + N-Acetyl-L-glutamate (R00259, EC 2.3.1.1). Catalysed by N-acetylglutamate synthase: nags (137610322).
  L-Threonine => 2-Oxobutanoate. L-Threonine <=> 2-Oxobutanoate + Ammonia (R00996, EC 4.3.1.19). Catalysed by threonine dehydratase: 137603731; L-serine/L-threonine ammonia-lyase: 137592987, sdsl (137610928).
  L-Methionine => S-Adenosyl-L-methionine. Orthophosphate + Diphosphate + S-Adenosyl-L-methionine <=> ATP + L-Methionine + H2O (R00177, EC 2.5.1.6). Catalysed by S-adenosylmethionine synthetase: 137588496, mat2ab (137592047), mat1a (137603789), mat2b (137606356), mat2al (137608215), mat2aa (137608481).
  N-Acetylornithine => L-Ornithine. N-Acetylornithine + H2O <=> Acetate + L-Ornithine (R00669, EC 3.5.1.14). Catalysed by aminoacylase: 137595704.
  D-Fructose 6-phosphate <=> D-Fructose 1,6-bisphosphate. ATP + D-Fructose 6-phosphate <=> ADP + D-Fructose 1,6-bisphosphate (R00756, EC 2.7.1.11). Catalysed by 6-phosphofructokinase 1: pfkmb (137595034), pfkla (137604785), 137611996, pfkma (137612069), pfkpa (137614050).
  D-Fructose 1,6-bisphosphate <=> D-Glyceraldehyde 3-phosphate. D-Fructose 1,6-bisphosphate <=> Glycerone phosphate + D-Glyceraldehyde 3-phosphate (R01068, EC 4.1.2.13). Catalysed by fructose-bisphosphate aldolase, class I: aldoab (137588622), aldoca (137596647), aldob (137602315), aldocb (137605887).
  Phenylpyruvate => L-Phenylalanine. L-Phenylalanine + 2-Oxoglutarate <=> Phenylpyruvate + L-Glutamate (R00694, EC 2.6.1.1). Catalysed by aspartate aminotransferase, cytoplasmic: got1l1 (137592568), 137600290, got1 (137603775); aspartate aminotransferase, mitochondrial: got2b (137598557).
  3-(4-Hydroxyphenyl)pyruvate => L-Tyrosine. L-Tyrosine + 2-Oxoglutarate <=> 3-(4-Hydroxyphenyl)pyruvate + L-Glutamate (R00734, EC 2.6.1.1). Catalysed by aspartate aminotransferase, cytoplasmic: got1l1, 137600290, got1; aspartate aminotransferase, mitochondrial: got2b.
  D-Ribose 5-phosphate => 5-Phospho-alpha-D-ribose 1-diphosphate. ATP + D-Ribose 5-phosphate <=> AMP + 5-Phospho-alpha-D-ribose 1-diphosphate (R01049, EC 2.7.6.1). Catalysed by ribose-phosphate pyrophosphokinase: 137591584, prps1b (137602869).
  Pyruvate => Oxaloacetate. ATP + Pyruvate + HCO3- <=> ADP + Orthophosphate + Oxaloacetate (R00344, EC 6.4.1.1). Catalysed by pyruvate carboxylase: pcxb (137590413).
  L-Aspartate <=> Oxaloacetate. L-Aspartate + 2-Oxoglutarate <=> Oxaloacetate + L-Glutamate (R00355, EC 2.6.1.1). Catalysed by aspartate aminotransferase, cytoplasmic: got1l1, 137600290, got1; aspartate aminotransferase, mitochondrial: got2b.
  L-Aspartate => L-Asparagine. ATP + L-Aspartate + L-Glutamine + H2O <=> AMP + Diphosphate + L-Asparagine + L-Glutamate (R00578, EC 6.3.5.4). Catalysed by asparagine synthase (glutamine-hydrolysing): 137607253, 137607783, 137607859, 137607860.
  L-Glutamate => L-Glutamine. ATP + L-Glutamate + Ammonia <=> ADP + Orthophosphate + L-Glutamine (R00253, EC 6.3.1.2). Catalysed by glutamine synthetase: glulb (137598841), 137608493, 137608911, 137612697.
  L-Threonine <=> Glycine. L-Threonine <=> Glycine + Acetaldehyde (R00751, EC 4.1.2.48). Catalysed by threonine aldolase: 137588555, 137588810, 137603291.
  Glycine <=> L-Serine. 5,10-Methylenetetrahydrofolate + Glycine + H2O <=> Tetrahydrofolate + L-Serine (R00945, EC 2.1.2.1). Catalysed by glycine hydroxymethyltransferase: shmt2 (137594819), shmt1 (137609716).
  L-Serine => Pyruvate. L-Serine <=> Pyruvate + Ammonia (R00220, EC 4.3.1.17, 4.3.1.19). Catalysed by threonine dehydratase: 137603731; L-serine/L-threonine ammonia-lyase: 137592987, sdsl.
  2-Oxoglutarate <=> L-Glutamate. L-Alanine + 2-Oxoglutarate <=> Pyruvate + L-Glutamate (R00258, EC 2.6.1.2). Catalysed by alanine transaminase: 137598661, gpt2 (137599123), 137612017, gpt (137612158), si:ch211-217a12.1 (137614277).
  (S)-1-Pyrroline-5-carboxylate => L-Proline. L-Proline + NAD+ <=> (S)-1-Pyrroline-5-carboxylate + NADH + H+ (R01248, EC 1.5.1.2). Catalysed by pyrroline-5-carboxylate reductase: pycr3, pycr1b, pycr1a.
  L-Phenylalanine => L-Tyrosine. Tetrahydrobiopterin + L-Phenylalanine + Oxygen <=> Dihydrobiopterin + L-Tyrosine + H2O (R01795, EC 1.14.16.1). Catalysed by phenylalanine-4-hydroxylase: pah (137589167).
  L-Leucine <=> 4-Methyl-2-oxopentanoate. L-Leucine + 2-Oxoglutarate <=> 4-Methyl-2-oxopentanoate + L-Glutamate (R01090, EC 2.6.1.42). Catalysed by branched-chain amino acid aminotransferase: bcat2.

## Modules complete in this genome
  Serine biosynthesis, glycerate-3P => serine (M00020)
  Urea cycle (M00029)
  Cysteine biosynthesis, homocysteine + serine => cysteine (M00338)
  Citrate cycle, first carbon oxidation, oxaloacetate => 2-oxoglutarate (M00010)
  Glycolysis, core module involving three-carbon compounds (M00002)
  PRPP biosynthesis, ribose-5P => PRPP (M00005)
  Pentose phosphate pathway, non-oxidative phase, fructose-6P => ribose-5P (M00007)
  Proline biosynthesis, glutamate => proline (M00015)
  Arginine biosynthesis, ornithine => arginine (M00844)
